AGORA2 Streptococcus mutans TCI 85: Vitamin B2 metabolism
Organism: Streptococcus mutans TCI 85
6 reactions and 14 genes.

1. Ferroxidase (FERO), EC 1.16.3.1
   4 Fe2+ + 4 H+ + O2 → 4 Fe3+ + 2 H2O  (cytosol)
   Genes: K5G_RS0102435

2. GTP diphosphokinase (GTPDPK), EC 2.7.6.5
   ATP + GTP → AMP + Guanosine 3-diphosphate 5-triphosphate + H+  (cytosol)
   Genes: K5G_RS0109205 or (K5G_RS0104735 or K5G_RS0104140 or WP_002263263.1 or WP_002263645.1 or yjbM [WP_002262292.1] or WP_002262356.1)

3. 5-Nucleotidase (dTMP) (NTD5_a), EC 3.1.3.35, 3.1.3.5, 3.1.3.89
   H2O + NMN → phosphate + N-Ribosylnicotinamide  (cytosol)
   Genes: K5G_RS0105505

4. Riboflavin Kinase (RBFK), EC 2.7.1.26
   ATP + Riboflavin → ADP + FMN + H+  (cytosol)
   Genes: K5G_RS0105185 and K5G_RS0105185

5. FMN Adenylyltransferase (FMNAT), EC 2.7.7.2
   ATP + FMN + H+ → FAD + Diphosphate  (cytosol)
   Genes: K5G_RS0105185 and K5G_RS0105185

6. FMN reductase (FMNRx), EC 1.5.1.29
   FMN + H+ + NADH → Reduced FMN + NAD+  (cytosol)
   Genes: WP_002262250.1 or WP_002262026.1 or I6L88_RS03975 [WP_002262251.1] or I6L88_RS09460 [WP_002263481.1]

Genes: K5G_RS0102435, K5G_RS0105185, WP_002262250.1, WP_002262026.1, I6L88_RS03975, I6L88_RS09460, K5G_RS0109205, K5G_RS0104735, K5G_RS0104140, WP_002263263.1, WP_002263645.1, yjbM, WP_002262356.1, K5G_RS0105505